palmitate biosynthesis II (type II fatty acid synthase) in an organism or community that the file does not name
Subsystem of agita_genomic (mishakula-group/Dechloromonas_agitata_GSM), a genome-scale metabolic model of an organism or community that the file does not name. It holds 96 reactions and 16 genes.

reaction | equation | compartment | EC | gene rule | PMID
Butanoate:CoA ligase (AMP-forming) | ATP-c0 + CoA-c0 + Butyrate -> PPi-c0 + H+-c0 + AMP-c0 + Butyryl-CoA-c0 | cytosol | 6.2.1.3 | NZ_KI912532_1_2278586_2280244 or NZ_KI912532_1_615450_613840 | -
fatty-acid--CoA ligase (Iso-C16:1) | ATP-c0 + CoA-c0 + Fatty acid (Iso-C16-c0 <-> PPi-c0 + H+-c0 + AMP-c0 + Iso-C16:1 CoA | cytosol | 6.2.1.3 | NZ_KI912532_1_2278586_2280244 or NZ_KI912532_1_615450_613840 | -
fatty-acid--CoA ligase (anteiso-C17:1) | ATP-c0 + CoA-c0 + Fatty acid (Anteiso-C17-c0 <-> PPi-c0 + H+-c0 + AMP-c0 + Anteiso-C17:1 CoA | cytosol | 6.2.1.3 | NZ_KI912532_1_2278586_2280244 or NZ_KI912532_1_615450_613840 | -
fatty-acid--CoA ligase (Iso-C17:1) | ATP-c0 + CoA-c0 + Fatty acid (Iso-C17-c0 <-> PPi-c0 + H+-c0 + AMP-c0 + Iso-C17:1 CoA | cytosol | 6.2.1.3 | NZ_KI912532_1_2278586_2280244 or NZ_KI912532_1_615450_613840 | -
Butyryl-[acyl-carrier protein]:malonyl-CoA C-acyltransferase(decarboxylating, oxoacyl- and enoyl-reducing) | H+-c0 + NADH-c0 + But-2-enoyl-[acyl-carrier protein]-c0 -> NAD-c0 + Butyryl-ACP | cytosol | 1.3.1.9 | NZ_KI912532_1_1936474_1935722 or NZ_KI912532_1_2278586_2280244 or NZ_KI912532_1_2784610_2785392 or NZ_KI912532_1_3248902_3250452 or NZ_KI912532_1_615450_613840 | -
butyryl-[acyl-carrier protein]:malonyl-[acyl-carrier-protein] C-acyltransferase (decarboxylating) | H+-c0 + Butyryl-ACP + Malonyl-acyl-carrierprotein--c0 -> CO2-c0 + 3-Oxohexanoyl-[acp]-c0 + ACP-c0 | cytosol | 2.3.1.179, 2.3.1.41 | NZ_KI912532_1_2278586_2280244 or NZ_KI912532_1_2698540_2699496 or NZ_KI912532_1_2701574_2702806 or NZ_KI912532_1_3248902_3250452 or NZ_KI912532_1_615450_613840 or NZ_KI912532_1_937636_936392 | -
(3R)-3-Hydroxyhexanoyl-[acyl-carrier-protein]:NADP+ oxidoreductase | NADP-c0 + D-3-Hydroxyhexanoyl-[acp]-c0 <-> H+-c0 + NADPH-c0 + 3-Oxohexanoyl-[acp]-c0 | cytosol | 1.1.1.100 | NZ_KI912532_1_1567951_1567211 or NZ_KI912532_1_2278586_2280244 or NZ_KI912532_1_2700445_2701182 or NZ_KI912532_1_3248902_3250452 or NZ_KI912532_1_615450_613840 | -
Tetradecanoyl-[acyl-carrier protein]:malonyl-CoA C-acyltransferase(decarboxylating, oxoacyl- and enoyl-reducing) | H+-c0 + NADH-c0 + (2E)-Tetradecenoyl-[acp]-c0 -> NAD-c0 + Myristoyl-ACP | cytosol | 1.3.1.9 | NZ_KI912532_1_1936474_1935722 or NZ_KI912532_1_2278586_2280244 or NZ_KI912532_1_2784610_2785392 or NZ_KI912532_1_3248902_3250452 or NZ_KI912532_1_615450_613840 | -
Tetradecanoyl-[acyl-carrier protein]:malonyl-[acyl-carrier-protein] C-acyltransferase (decarboxylating) | H+-c0 + Myristoyl-ACP + Malonyl-acyl-carrierprotein--c0 -> CO2-c0 + 3-oxohexadecanoyl-acp-c0 + ACP-c0 | cytosol | 2.3.1.179, 2.3.1.41 | NZ_KI912532_1_2278586_2280244 or NZ_KI912532_1_2698540_2699496 or NZ_KI912532_1_2701574_2702806 or NZ_KI912532_1_3248902_3250452 or NZ_KI912532_1_615450_613840 or NZ_KI912532_1_937636_936392 | -
(3R)-3-Hydroxypalmitoyl-[acyl-carrier-protein]:NADP+ oxidoreductase | NADP-c0 + R-3-hydroxypalmitoyl-acyl-carrierprotein--c0 <-> H+-c0 + NADPH-c0 + 3-oxohexadecanoyl-acp-c0 | cytosol | 1.1.1.100 | NZ_KI912532_1_1567951_1567211 or NZ_KI912532_1_2278586_2280244 or NZ_KI912532_1_2700445_2701182 or NZ_KI912532_1_3248902_3250452 or NZ_KI912532_1_615450_613840 | -
Dodecanoyl-[acyl-carrier protein]:malonyl-CoA C-acyltransferase(decarboxylating, oxoacyl- and enoyl-reducing) | H+-c0 + NADH-c0 + (2E)-Dodecenoyl-[acp]-c0 -> NAD-c0 + Dodecanoyl-ACP | cytosol | 1.3.1.9 | NZ_KI912532_1_1936474_1935722 or NZ_KI912532_1_2278586_2280244 or NZ_KI912532_1_2784610_2785392 or NZ_KI912532_1_3248902_3250452 or NZ_KI912532_1_615450_613840 | -
dodecanoyl-[acyl-carrier-protein]:malonyl-[acyl-carrier-protein] C-acyltransferase (decarboxylating) | H+-c0 + Dodecanoyl-ACP + Malonyl-acyl-carrierprotein--c0 -> CO2-c0 + 3-oxotetradecanoyl-acp-c0 + ACP-c0 | cytosol | 2.3.1.179, 2.3.1.41 | NZ_KI912532_1_2278586_2280244 or NZ_KI912532_1_2698540_2699496 or NZ_KI912532_1_2701574_2702806 or NZ_KI912532_1_3248902_3250452 or NZ_KI912532_1_615450_613840 or NZ_KI912532_1_937636_936392 | -
(3R)-3-Hydroxytetradecanoyl-[acyl-carrier-protein]:NADP+ oxidoreductase | NADP-c0 + (R)-3-Hydroxytetradecanoyl-[acyl-carrier-protein]-c0 <-> H+-c0 + NADPH-c0 + 3-oxotetradecanoyl-acp-c0 | cytosol | 1.1.1.100 | NZ_KI912532_1_1567951_1567211 or NZ_KI912532_1_2278586_2280244 or NZ_KI912532_1_2700445_2701182 or NZ_KI912532_1_3248902_3250452 or NZ_KI912532_1_615450_613840 | -
Octanoyl-[acyl-carrier protein]:malonyl-CoA C-acyltransferase(decarboxylating, oxoacyl- and enoyl-reducing) | H+-c0 + NADH-c0 + (2E)-Octenoyl-[acp]-c0 -> NAD-c0 + Octanoyl-ACP | cytosol | 1.3.1.9 | NZ_KI912532_1_1936474_1935722 or NZ_KI912532_1_2278586_2280244 or NZ_KI912532_1_2784610_2785392 or NZ_KI912532_1_3248902_3250452 or NZ_KI912532_1_615450_613840 | -
Octanoyl-[acyl-carrier protein]:malonyl-[acyl-carrier-protein] C-acyltransferase (decarboxylating) | H+-c0 + Octanoyl-ACP + Malonyl-acyl-carrierprotein--c0 -> CO2-c0 + 3-oxodecanoyl-acp-c0 + ACP-c0 | cytosol | 2.3.1.179, 2.3.1.41 | NZ_KI912532_1_2278586_2280244 or NZ_KI912532_1_2698540_2699496 or NZ_KI912532_1_2701574_2702806 or NZ_KI912532_1_3248902_3250452 or NZ_KI912532_1_615450_613840 or NZ_KI912532_1_937636_936392 | -
(3R)-3-Hydroxydecanoyl-[acyl-carrier-protein]:NADP+ oxidoreductase | H+-c0 + NADPH-c0 + 3-oxodecanoyl-acp-c0 -> NADP-c0 + (R)-3-Hydroxydecanoyl-[acyl-carrier protein]-c0 | cytosol | 1.1.1.100 | NZ_KI912532_1_1567951_1567211 or NZ_KI912532_1_2278586_2280244 or NZ_KI912532_1_2700445_2701182 or NZ_KI912532_1_3248902_3250452 or NZ_KI912532_1_615450_613840 | -
(3R)-3-Hydroxybutanoyl-[acyl-carrier-protein] hydro-lyase | (R)-3-Hydroxydecanoyl-[acyl-carrier protein]-c0 <-> H2O-c0 + (2E)-Decenoyl-[acp]-c0 | cytosol | 2.3.1.86 | NZ_KI912532_1_2278586_2280244 or NZ_KI912532_1_2838980_2838549 or NZ_KI912532_1_3248902_3250452 or NZ_KI912532_1_615450_613840 | -
(3R)-3-Hydroxybutanoyl-[acyl-carrier-protein] hydro-lyase | D-3-Hydroxyhexanoyl-[acp]-c0 <-> H2O-c0 + (2E)-Hexenoyl-[acp]-c0 | cytosol | 2.3.1.86 | NZ_KI912532_1_2278586_2280244 or NZ_KI912532_1_2838980_2838549 or NZ_KI912532_1_3248902_3250452 or NZ_KI912532_1_615450_613840 | -
(3R)-3-Hydroxypalmitoyl-[acyl-carrier-protein] hydro-lyase | R-3-hydroxypalmitoyl-acyl-carrierprotein--c0 <-> H2O-c0 + (2E)-Hexadecenoyl-[acp]-c0 | cytosol | 2.3.1.86 | NZ_KI912532_1_2278586_2280244 or NZ_KI912532_1_2838980_2838549 or NZ_KI912532_1_3248902_3250452 or NZ_KI912532_1_615450_613840 | -
(3R)-3-Hydroxypalmitoyl-[acyl-carrier-protein] hydro-lyase | (R)-3-Hydroxytetradecanoyl-[acyl-carrier-protein]-c0 <-> H2O-c0 + (2E)-Tetradecenoyl-[acp]-c0 | cytosol | 2.3.1.86 | NZ_KI912532_1_2278586_2280244 or NZ_KI912532_1_2838980_2838549 or NZ_KI912532_1_3248902_3250452 or NZ_KI912532_1_615450_613840 | -
Dodecanoyl-[acyl-carrier-protein] hydrolase | H2O-c0 + Dodecanoyl-ACP -> H+-c0 + ACP-c0 + ddca | cytosol | 3.1.2.21 | NZ_KI912532_1_143149_141098 or NZ_KI912532_1_2024829_2026937 or NZ_KI912532_1_224895_222478 or NZ_KI912532_1_2482969_2480840 or NZ_KI912532_1_2550256_2552613 | -
acyl-coenzyme A ligase | ATP-c0 + CoA-c0 + ddca -> PPi-c0 + H+-c0 + AMP-c0 + Lauroyl-CoA-c0 | cytosol | 6.2.1.3 | NZ_KI912532_1_2278586_2280244 or NZ_KI912532_1_615450_613840 | -
Hexanoyl-[acyl-carrier protein]:malonyl-CoA C-acyltransferase(decarboxylating, oxoacyl- and enoyl-reducing) | H+-c0 + NADH-c0 + (2E)-Hexenoyl-[acp]-c0 -> NAD-c0 + Hexanoyl-ACP | cytosol | 1.3.1.9 | NZ_KI912532_1_1936474_1935722 or NZ_KI912532_1_2278586_2280244 or NZ_KI912532_1_2784610_2785392 or NZ_KI912532_1_3248902_3250452 or NZ_KI912532_1_615450_613840 | -
hexanoyl-[acyl-carrier protein]:malonyl-[acyl-carrier-protein] C-acyltransferase (decarboxylating) | H+-c0 + Hexanoyl-ACP + Malonyl-acyl-carrierprotein--c0 -> CO2-c0 + 3-oxooctanoyl-acp-c0 + ACP-c0 | cytosol | 2.3.1.179, 2.3.1.41 | NZ_KI912532_1_2278586_2280244 or NZ_KI912532_1_2698540_2699496 or NZ_KI912532_1_2701574_2702806 or NZ_KI912532_1_3248902_3250452 or NZ_KI912532_1_615450_613840 or NZ_KI912532_1_937636_936392 | -
(3R)-3-Hydroxyoctanoyl-[acyl-carrier-protein]:NADP+ oxidoreductase | NADP-c0 + (R)-3-Hydroxyoctanoyl-[acyl-carrier protein]-c0 <-> H+-c0 + NADPH-c0 + 3-oxooctanoyl-acp-c0 | cytosol | 1.1.1.100 | NZ_KI912532_1_1567951_1567211 or NZ_KI912532_1_2278586_2280244 or NZ_KI912532_1_2700445_2701182 or NZ_KI912532_1_3248902_3250452 or NZ_KI912532_1_615450_613840 | -
Decanoyl-[acyl-carrier protein]:malonyl-CoA C-acyltransferase(decarboxylating, oxoacyl- and enoyl-reducing) | H+-c0 + NADH-c0 + (2E)-Decenoyl-[acp]-c0 -> NAD-c0 + Decanoyl-ACP | cytosol | 1.3.1.9 | NZ_KI912532_1_1936474_1935722 or NZ_KI912532_1_2278586_2280244 or NZ_KI912532_1_2784610_2785392 or NZ_KI912532_1_3248902_3250452 or NZ_KI912532_1_615450_613840 | -
Decanoyl-[acyl-carrier protein]:malonyl-[acyl-carrier-protein] C-acyltransferase (decarboxylating) | H+-c0 + Decanoyl-ACP + Malonyl-acyl-carrierprotein--c0 -> CO2-c0 + 3-oxododecanoyl-acp-c0 + ACP-c0 | cytosol | 2.3.1.179, 2.3.1.41 | NZ_KI912532_1_2278586_2280244 or NZ_KI912532_1_2698540_2699496 or NZ_KI912532_1_2701574_2702806 or NZ_KI912532_1_3248902_3250452 or NZ_KI912532_1_615450_613840 or NZ_KI912532_1_937636_936392 | -
(3R)-3-Hydroxydodecanoyl-[acyl-carrier-protein]:NADP+ oxidoreductase | NADP-c0 + D-3-Hydroxydodecanoyl-[acp]-c0 <-> H+-c0 + NADPH-c0 + 3-oxododecanoyl-acp-c0 | cytosol | 1.1.1.100 | NZ_KI912532_1_1567951_1567211 or NZ_KI912532_1_2278586_2280244 or NZ_KI912532_1_2700445_2701182 or NZ_KI912532_1_3248902_3250452 or NZ_KI912532_1_615450_613840 | -
Hexadecanoyl-[acyl-carrier protein]:malonyl-CoA C-acyltransferase(decarboxylating, oxoacyl- and enoyl-reducing) | H+-c0 + NADH-c0 + (2E)-Hexadecenoyl-[acp]-c0 -> NAD-c0 + hexadecanoyl-acp | cytosol | 1.3.1.9 | NZ_KI912532_1_1936474_1935722 or NZ_KI912532_1_2278586_2280244 or NZ_KI912532_1_2784610_2785392 or NZ_KI912532_1_3248902_3250452 or NZ_KI912532_1_615450_613840 | -
enoyl-[acyl-carrier-protein] reductase (NADH) (n-C12:1) | H+-c0 + NADH-c0 + trans-3-cis-5-dodecenoyl-[acyl-carrier protein]-c0 <-> NAD-c0 + cis-dodec-5-enoyl-[acyl-carrier protein] | cytosol | 1.3.1.9 | NZ_KI912532_1_1936474_1935722 or NZ_KI912532_1_2784610_2785392 | -
3-oxoacyl-[acyl-carrier-protein] synthase (n-C14:1) | H+-c0 + Malonyl-acyl-carrierprotein--c0 + cis-dodec-5-enoyl-[acyl-carrier protein] -> CO2-c0 + ACP-c0 + 3-oxo-cis-myristol-7-eoyl-[acyl-carrier protein]-c0 | cytosol | 2.3.1.179, 2.3.1.41 | NZ_KI912532_1_2701574_2702806 or NZ_KI912532_1_937636_936392 | -
3-oxoacyl-[acyl-carrier-protein] reductase (n-C14:1) | H+-c0 + NADPH-c0 + 3-oxo-cis-myristol-7-eoyl-[acyl-carrier protein]-c0 <-> NADP-c0 + (R)-3-hydroxy-cis-myristol-7-eoyl-[acyl-carrier protein]-c0 | cytosol | 1.1.1.100 | NZ_KI912532_1_1567951_1567211 or NZ_KI912532_1_2700445_2701182 | -
3-hydroxyacyl-[acyl-carrier-protein] dehydratase (n-C14:1) | (R)-3-hydroxy-cis-myristol-7-eoyl-[acyl-carrier protein]-c0 -> H2O-c0 + trans-3-cis-7-myristoleoyl-[acyl-carrier protein]-c0 | cytosol | 4.2.1.59, 4.2.1.58, 4.2.1.60, 4.2.1.61 | NZ_KI912532_1_2838980_2838549 | -
(3R)-3-Hydroxypalmitoyl-[acyl-carrier protein] hydro-lyase | R-3-hydroxypalmitoyl-acyl-carrierprotein--c0 <-> H2O-c0 + 2-Hexadecenoyl-[acyl-carrier protein] | cytosol | 4.2.1.59, 4.2.1.58, 4.2.1.60, 4.2.1.61 | NZ_KI912532_1_2838980_2838549 | -
3-hydroxyacyl-[acyl-carrier-protein] dehydratase (n-C4:0) | (R)-3-Hydroxyacyl-[acyl-carrier protein]-c0 <-> H2O-c0 + But-2-enoyl-[acyl-carrier protein]-c0 | cytosol | 4.2.1.59, 4.2.1.58, 4.2.1.60, 4.2.1.61 | NZ_KI912532_1_2838980_2838549 | -
fatty-acyl-ACP hydrolase | H2O-c0 + Decanoyl-ACP -> H+-c0 + ACP-c0 + Decanoate | cytosol | 3.1.2.14 | - | -
fatty-acid--CoA ligase (decanoate), peroxisomal | ATP-c0 + CoA-c0 + Decanoate -> PPi-c0 + H+-c0 + AMP-c0 + Decanoyl-CoA-c0 | cytosol | 6.2.1.3 | NZ_KI912532_1_2278586_2280244 or NZ_KI912532_1_615450_613840 | -
(3R)-3-Hydroxybutanoyl-[acyl-carrier protein]:NADP+ oxidoreductase | NADP-c0 + (R)-3-Hydroxybutanoyl-[acyl-carrier protein]-c0 <-> H+-c0 + NADPH-c0 + Acetoacetyl-ACP-c0 | cytosol | 1.1.1.100 | NZ_KI912532_1_1567951_1567211 or NZ_KI912532_1_2278586_2280244 or NZ_KI912532_1_2700445_2701182 or NZ_KI912532_1_3248902_3250452 or NZ_KI912532_1_615450_613840 | -
Acyl-[acyl-carrier-protein]:malonyl-[acyl-carrier-protein] C-acyltransferase (decarboxylating) | H+-c0 + Malonyl-acyl-carrierprotein--c0 + Acetyl-ACP-c0 -> CO2-c0 + Acetoacetyl-ACP-c0 + ACP-c0 | cytosol | 2.3.1.179, 2.3.1.41 | NZ_KI912532_1_2278586_2280244 or NZ_KI912532_1_2698540_2699496 or NZ_KI912532_1_2701574_2702806 or NZ_KI912532_1_3248902_3250452 or NZ_KI912532_1_615450_613840 or NZ_KI912532_1_937636_936392 | -
acyl-[acyl-carrier-protein]:NAD+ oxidoreductase | H+-c0 + NADH-c0 + trans-2,3-Dehydroacyl-[acyl-carrier protein] -> NAD-c0 + Acyl-[acyl-carrier protein] | cytosol | 1.3.1.9 | NZ_KI912532_1_1936474_1935722 or NZ_KI912532_1_2784610_2785392 | -
enoyl-[acyl-carrier-protein] reductase (NADH) (n-C14:1) | H+-c0 + NADH-c0 + trans-3-cis-7-myristoleoyl-[acyl-carrier protein]-c0 <-> NAD-c0 + Tetradecenoyl-ACP | cytosol | 1.3.1.9 | NZ_KI912532_1_1936474_1935722 or NZ_KI912532_1_2784610_2785392 | -
3-oxoacyl-[acyl-carrier-protein] synthase (n-C16:1) | H+-c0 + Malonyl-acyl-carrierprotein--c0 + Tetradecenoyl-ACP -> CO2-c0 + ACP-c0 + 3-oxo-cis-palm-9-eoyl-[acyl-carrier protein]-c0 | cytosol | 2.3.1.179, 2.3.1.41 | NZ_KI912532_1_2701574_2702806 or NZ_KI912532_1_937636_936392 | -
3-oxoacyl-[acyl-carrier-protein] reductase (n-C16:1) | H+-c0 + NADPH-c0 + 3-oxo-cis-palm-9-eoyl-[acyl-carrier protein]-c0 <-> NADP-c0 + (R)-3-hydroxy-cis-palm-9-eoyl-[acyl-carrier protein]-c0 | cytosol | 1.1.1.100 | NZ_KI912532_1_1567951_1567211 or NZ_KI912532_1_2700445_2701182 | -
3-hydroxyacyl-[acyl-carrier-protein] dehydratase (n-C16:1) | (R)-3-hydroxy-cis-palm-9-eoyl-[acyl-carrier protein]-c0 -> H2O-c0 + trans-3-cis-9-palmitoleoyl-[acyl-carrier protein]-c0 | cytosol | 4.2.1.59, 4.2.1.58, 4.2.1.60, 4.2.1.61 | NZ_KI912532_1_2838980_2838549 | -
fatty-acyl-ACP hydrolase | H2O-c0 + Myristoyl-ACP -> H+-c0 + ACP-c0 + Myristic acid | cytosol | 3.1.2.14 | - | -
acyl-coenzyme A ligase | ATP-c0 + CoA-c0 + Myristic acid -> PPi-c0 + H+-c0 + AMP-c0 + Myristoyl-CoA-c0 | cytosol | 6.2.1.3 | NZ_KI912532_1_2278586_2280244 or NZ_KI912532_1_615450_613840 | -
rxn07579 | H+-c0 + NADH-c0 + (2E)-Octadecenoyl-[acp]-c0 -> NAD-c0 + Stearoyl-[acyl-carrier protein] | cytosol | 1.3.1.9 | NZ_KI912532_1_1936474_1935722 or NZ_KI912532_1_2784610_2785392 | -
RXN-9548 | H2O-c0 + Stearoyl-[acyl-carrier protein] -> H+-c0 + ACP-c0 + ocdca-c0 | cytosol | 3.1.2.14 | - | -
3-oxoacyl-[acyl-carrier-protein] reductase (n-C12:1) | H+-c0 + NADPH-c0 + 3-oxo-cis-dodec-5-enoyl-[acyl-carrier protein]-c0 <-> NADP-c0 + (R)-3-hydroxy-cis-dodec-5-enoyl-[acyl-carrier protein]-c0 | cytosol | 1.1.1.100 | NZ_KI912532_1_1567951_1567211 or NZ_KI912532_1_2700445_2701182 | -
3-hydroxyacyl-[acyl-carrier-protein] dehydratase (n-C12:1) | (R)-3-hydroxy-cis-dodec-5-enoyl-[acyl-carrier protein]-c0 -> H2O-c0 + trans-3-cis-5-dodecenoyl-[acyl-carrier protein]-c0 | cytosol | 4.2.1.59, 4.2.1.58, 4.2.1.60, 4.2.1.61 | NZ_KI912532_1_2838980_2838549 | -
fatty-acyl-ACP hydrolase | H2O-c0 + Octanoyl-ACP -> H+-c0 + ACP-c0 + octanoate-c0 | cytosol | 3.1.2.14 | - | -
3-oxoacyl-[acyl-carrier-protein] reductase (n-C18:0) | H+-c0 + NADPH-c0 + 3-Oxooctadecanoyl-[acyl-carrier protein]-c0 <-> NADP-c0 + R-3-Hydroxyoctadecanoyl-acyl-carrierprotein--c0 | cytosol | 1.1.1.100 | NZ_KI912532_1_1567951_1567211 or NZ_KI912532_1_2700445_2701182 | -
3-hydroxyacyl-[acyl-carrier-protein] dehydratase (n-C18:0) | R-3-Hydroxyoctadecanoyl-acyl-carrierprotein--c0 -> H2O-c0 + trans-octadec-2-enoyl-[acyl-carrier protein] | cytosol | 4.2.1.59, 4.2.1.58, 4.2.1.60, 4.2.1.61 | NZ_KI912532_1_2838980_2838549 | -
fatty-acyl-ACP hydrolase | H2O-c0 + Octadecanoyl-ACP -> H+-c0 + ACP-c0 + ocdca-c0 | cytosol | 3.1.2.14 | - | -
3-oxoacyl-[acyl-carrier-protein] reductase (n-C18:1) | H+-c0 + NADPH-c0 + 3-oxo-cis-vacc-11-enoyl-[acyl-carrier protein]-c0 <-> NADP-c0 + (R)-3-hydroxy-cis-vacc-11-enoyl-[acyl-carrier protein]-c0 | cytosol | 1.1.1.100 | NZ_KI912532_1_1567951_1567211 or NZ_KI912532_1_2700445_2701182 | -
3-hydroxyacyl-[acyl-carrier-protein] dehydratase (n-C18:1) | (R)-3-hydroxy-cis-vacc-11-enoyl-[acyl-carrier protein]-c0 -> H2O-c0 + trans-3-cis-11-vacceoyl-[acyl-carrier protein]-c0 | cytosol | 4.2.1.59, 4.2.1.58, 4.2.1.60, 4.2.1.61 | NZ_KI912532_1_2838980_2838549 | -
enoyl-[acyl-carrier-protein] reductase (NADH) (n-C18:1) | H+-c0 + NADH-c0 + trans-3-cis-11-vacceoyl-[acyl-carrier protein]-c0 <-> NAD-c0 + Octadecenoyl-ACP | cytosol | 1.3.1.9 | NZ_KI912532_1_1936474_1935722 or NZ_KI912532_1_2784610_2785392 | -
enoyl-[acyl-carrier-protein] reductase (NADH) (n-C16:1) | H+-c0 + NADH-c0 + trans-3-cis-9-palmitoleoyl-[acyl-carrier protein]-c0 <-> NAD-c0 + Hexadecenoyl-ACP | cytosol | 1.3.1.9 | NZ_KI912532_1_1936474_1935722 or NZ_KI912532_1_2784610_2785392 | -
3-oxoacyl-[acyl-carrier-protein] synthase (n-C18:1) | H+-c0 + Malonyl-acyl-carrierprotein--c0 + Hexadecenoyl-ACP -> CO2-c0 + ACP-c0 + 3-oxo-cis-vacc-11-enoyl-[acyl-carrier protein]-c0 | cytosol | 2.3.1.179, 2.3.1.41 | NZ_KI912532_1_2701574_2702806 or NZ_KI912532_1_937636_936392 | -
3-oxoacyl-[acyl-carrier-protein] synthase (n-C12:1) | H+-c0 + Malonyl-acyl-carrierprotein--c0 + cis-dec-3-enoyl-[acyl-carrier protein] -> CO2-c0 + ACP-c0 + 3-oxo-cis-dodec-5-enoyl-[acyl-carrier protein]-c0 | cytosol | 2.3.1.179, 2.3.1.41 | NZ_KI912532_1_2701574_2702806 or NZ_KI912532_1_937636_936392 | -
3-oxoacyl-[acyl-carrier-protein] synthase (n-C18:0) | H+-c0 + Malonyl-acyl-carrierprotein--c0 + Palmitoyl-ACP -> CO2-c0 + ACP-c0 + 3-Oxooctadecanoyl-[acyl-carrier protein]-c0 | cytosol | 2.3.1.179, 2.3.1.41 | NZ_KI912532_1_2701574_2702806 or NZ_KI912532_1_937636_936392 | -
trans hexadecenoyl-[acp] reductase | H+-c0 + NADH-c0 + (2E)-Hexadecenoyl-[acp]-c0 -> NAD-c0 + Palmitoyl-ACP | cytosol | 1.3.1.9 | NZ_KI912532_1_1936474_1935722 or NZ_KI912532_1_2784610_2785392 | - Closed in the default model.
b-ketoacyl synthetase (Iso-C14:0) | 12 H+-c0 + 8 NADPH-c0 + 4 Malonyl-acyl-carrierprotein--c0 + Iso-C6:0 ACP -> 4 H2O-c0 + 4 CO2-c0 + 8 NADP-c0 + 4 ACP-c0 + Iso-C14:0 ACP | cytosol | 2.3.1.179, 2.3.1.41 | NZ_KI912532_1_2701574_2702806 or NZ_KI912532_1_937636_936392 | -
b-ketoacyl synthetase (Iso-C15:0) | 12 H+-c0 + 8 NADPH-c0 + 4 Malonyl-acyl-carrierprotein--c0 + Iso-C7:0 ACP -> 4 H2O-c0 + 4 CO2-c0 + 8 NADP-c0 + 4 ACP-c0 + iso-C15:0 ACP | cytosol | 2.3.1.179, 2.3.1.41 | NZ_KI912532_1_2701574_2702806 or NZ_KI912532_1_937636_936392 | -
b-ketoacyl synthetase (C15:0) | 15 H+-c0 + 10 NADPH-c0 + 5 Malonyl-acyl-carrierprotein--c0 + Fatty Acid (n-C5:0 ACP) -> 5 H2O-c0 + 5 CO2-c0 + 10 NADP-c0 + 5 ACP-c0 + pentadecanoyl-ACP (n-C15:0ACP) | cytosol | 2.3.1.179, 2.3.1.41 | NZ_KI912532_1_2701574_2702806 or NZ_KI912532_1_937636_936392 | -
b-ketoacyl synthetase (Iso-C16:0) | 15 H+-c0 + 10 NADPH-c0 + 5 Malonyl-acyl-carrierprotein--c0 + Iso-C6:0 ACP -> 5 H2O-c0 + 5 CO2-c0 + 10 NADP-c0 + 5 ACP-c0 + Iso-C16:0 ACP | cytosol | 2.3.1.179, 2.3.1.41 | NZ_KI912532_1_2701574_2702806 or NZ_KI912532_1_937636_936392 | -
b-ketoacyl synthetase (C17:0) | 18 H+-c0 + 12 NADPH-c0 + 6 Malonyl-acyl-carrierprotein--c0 + Fatty Acid (n-C5:0 ACP) -> 6 H2O-c0 + 6 CO2-c0 + 12 NADP-c0 + 6 ACP-c0 + heptadecanoyl-ACP (n-C17:0ACP) | cytosol | 2.3.1.179, 2.3.1.41 | NZ_KI912532_1_2701574_2702806 or NZ_KI912532_1_937636_936392 | -
MALONYL-ACPDECARBOX-RXN | H+-c0 + Malonyl-acyl-carrierprotein--c0 -> CO2-c0 + Acetyl-ACP-c0 | cytosol | 2.3.1.179, 2.3.1.41 | NZ_KI912532_1_2701574_2702806 or NZ_KI912532_1_937636_936392 | -
acyl-coenzyme A ligase | ATP-c0 + CoA-c0 + ocdca-c0 -> PPi-c0 + H+-c0 + AMP-c0 + strcoa-c0 | cytosol | 6.2.1.3 | NZ_KI912532_1_2278586_2280244 or NZ_KI912532_1_615450_613840 | -
octanoyl-CoA ligase | ATP-c0 + CoA-c0 + octanoate-c0 -> PPi-c0 + H+-c0 + AMP-c0 + Octanoyl-CoA-c0 | cytosol | 6.2.1.3 | NZ_KI912532_1_2278586_2280244 or NZ_KI912532_1_615450_613840 | -
Palmitate:CoA ligase (AMP-forming) | ATP-c0 + CoA-c0 + Palmitate-c0 -> PPi-c0 + H+-c0 + AMP-c0 + Palmitoyl-CoA-c0 | cytosol | 6.2.1.3 | NZ_KI912532_1_2278586_2280244 or NZ_KI912532_1_615450_613840 | -
FACOAL140(ISO) | ATP-c0 + CoA-c0 + fa1 -> PPi-c0 + AMP-c0 + fa1coa | cytosol | 6.2.1.3 | NZ_KI912532_1_2278586_2280244 or NZ_KI912532_1_615450_613840 | -
FACOAL150(anteiso) | ATP-c0 + CoA-c0 + fa4 -> PPi-c0 + AMP-c0 + fa4coa | cytosol | 6.2.1.3 | NZ_KI912532_1_2278586_2280244 or NZ_KI912532_1_615450_613840 | -
FACOAL150(ISO) | ATP-c0 + CoA-c0 + fa3 -> PPi-c0 + AMP-c0 + fa3coa | cytosol | 6.2.1.3 | NZ_KI912532_1_2278586_2280244 or NZ_KI912532_1_615450_613840 | -
FACOAL160(ISO) | ATP-c0 + CoA-c0 + fa6 -> PPi-c0 + AMP-c0 + fa6coa | cytosol | 6.2.1.3 | NZ_KI912532_1_2278586_2280244 or NZ_KI912532_1_615450_613840 | -
FACOAL170(anteiso) | ATP-c0 + CoA-c0 + fa12 -> PPi-c0 + AMP-c0 + fa12coa | cytosol | 6.2.1.3 | NZ_KI912532_1_2278586_2280244 or NZ_KI912532_1_615450_613840 | -
FACOAL170(ISO) | ATP-c0 + CoA-c0 + fa11 -> PPi-c0 + AMP-c0 + fa11coa | cytosol | 6.2.1.3 | NZ_KI912532_1_2278586_2280244 or NZ_KI912532_1_615450_613840 | -
(3R)-3-Hydroxybutanoyl-[acyl-carrier-protein] hydro-lyase | (R)-3-Hydroxybutanoyl-[acyl-carrier protein]-c0 -> H2O-c0 + But-2-enoyl-[acyl-carrier protein]-c0 | cytosol | 4.2.1.59, 4.2.1.58, 4.2.1.60, 4.2.1.61 | NZ_KI912532_1_2838980_2838549 | -
(3R)-3-Hydroxybutanoyl-[acyl-carrier-protein] hydro-lyase | (R)-3-Hydroxyoctanoyl-[acyl-carrier protein]-c0 -> H2O-c0 + (2E)-Octenoyl-[acp]-c0 | cytosol | 2.3.1.86 | NZ_KI912532_1_2278586_2280244 or NZ_KI912532_1_2838980_2838549 or NZ_KI912532_1_3248902_3250452 or NZ_KI912532_1_615450_613840 | -
fatty-acid-CoA ligase (decanoate transport via vectoral Co-A coupling) | ATP-c0 [cytosol] + CoA-c0 [cytosol] + H+-e0 [extracellular] + Decanoate [extracellular] -> PPi-c0 [cytosol] + 2 H+-c0 [cytosol] + AMP-c0 [cytosol] + Decanoyl-CoA-c0 [cytosol] | several | 6.2.1.3 | NZ_KI912532_1_2278586_2280244 or NZ_KI912532_1_615450_613840 | -
fatty-acid-CoA ligase (dodecanoate transport via vectoral Co-A coupling) | ATP-c0 [cytosol] + CoA-c0 [cytosol] + H+-e0 [extracellular] + ddca [extracellular] -> PPi-c0 [cytosol] + 2 H+-c0 [cytosol] + AMP-c0 [cytosol] + Lauroyl-CoA-c0 [cytosol] | several | 6.2.1.3 | NZ_KI912532_1_2278586_2280244 or NZ_KI912532_1_615450_613840 | -
fatty-acid-CoA ligase (tetradecanoate transport via vectoral Co-A coupling) | ATP-c0 [cytosol] + CoA-c0 [cytosol] + H+-e0 [extracellular] + Myristic acid [extracellular] -> PPi-c0 [cytosol] + 2 H+-c0 [cytosol] + AMP-c0 [cytosol] + Myristoyl-CoA-c0 [cytosol] | several | 6.2.1.3 | NZ_KI912532_1_2278586_2280244 or NZ_KI912532_1_615450_613840 | -
fatty-acid-CoA ligase (tetradecenoate transport via vectoral Co-A coupling) | ATP-c0 [cytosol] + CoA-c0 [cytosol] + H+-e0 [extracellular] + tetradecenoate [extracellular] -> PPi-c0 [cytosol] + H+-c0 [cytosol] + AMP-c0 [cytosol] + Tetradecenoyl-CoA [cytosol] | several | 6.2.1.3 | NZ_KI912532_1_2278586_2280244 or NZ_KI912532_1_615450_613840 | -
fatty-acid-CoA ligase (hexadecanoate transport via vectoral Co-A coupling) | ATP-c0 [cytosol] + CoA-c0 [cytosol] + H+-e0 [extracellular] + Palmitate-e0 [extracellular] -> PPi-c0 [cytosol] + 2 H+-c0 [cytosol] + AMP-c0 [cytosol] + Palmitoyl-CoA-c0 [cytosol] | several | 6.2.1.3 | NZ_KI912532_1_2278586_2280244 or NZ_KI912532_1_615450_613840 | -
fatty-acid-CoA ligase (hexadecenoate transport via vectoral Co-A coupling) | ATP-c0 [cytosol] + CoA-c0 [cytosol] + H+-e0 [extracellular] + hexadecenoate [extracellular] -> PPi-c0 [cytosol] + H+-c0 [cytosol] + AMP-c0 [cytosol] + Hexadecenoyl-CoA [cytosol] | several | 6.2.1.3 | NZ_KI912532_1_2278586_2280244 or NZ_KI912532_1_615450_613840 | -
fatty-acid-CoA ligase (octadecanoate transport via vectoral Co-A coupling) | ATP-c0 [cytosol] + CoA-c0 [cytosol] + H+-e0 [extracellular] + ocdca-e0 [extracellular] -> PPi-c0 [cytosol] + 2 H+-c0 [cytosol] + AMP-c0 [cytosol] + strcoa-c0 [cytosol] | several | 6.2.1.3 | NZ_KI912532_1_2278586_2280244 or NZ_KI912532_1_615450_613840 | -
fatty-acid-CoA ligase (octadecenoate transport via vectoral Co-A coupling) | ATP-c0 [cytosol] + CoA-c0 [cytosol] + H+-e0 [extracellular] + octadecenoate [extracellular] -> PPi-c0 [cytosol] + H+-c0 [cytosol] + AMP-c0 [cytosol] + Octadecenoyl-CoA [cytosol] | several | 6.2.1.3 | NZ_KI912532_1_2278586_2280244 or NZ_KI912532_1_615450_613840 | -
fatty-acid-CoA ligase (hexanoate transport via vectoral Co-A coupling) | ATP-c0 [cytosol] + CoA-c0 [cytosol] + H+-e0 [extracellular] + Hexanoate-e0 [extracellular] -> PPi-c0 [cytosol] + 2 H+-c0 [cytosol] + AMP-c0 [cytosol] + Hexanoyl-CoA [cytosol] | several | 6.2.1.3 | NZ_KI912532_1_2278586_2280244 or NZ_KI912532_1_615450_613840 | -
fatty-acid-CoA ligase (octanoate transport via vectoral Co-A coupling) | ATP-c0 [cytosol] + CoA-c0 [cytosol] + H+-e0 [extracellular] + octanoate-e0 [extracellular] -> PPi-c0 [cytosol] + 2 H+-c0 [cytosol] + AMP-c0 [cytosol] + Octanoyl-CoA-c0 [cytosol] | several | 6.2.1.3 | NZ_KI912532_1_2278586_2280244 or NZ_KI912532_1_615450_613840 | -
fatty-acid--CoA ligase (octadecynoate) | ATP-c0 + CoA-c0 + octadecynoate -> PPi-c0 + AMP-c0 + Octadecynoyl-CoA | cytosol | 6.2.1.3 | NZ_KI912532_1_2278586_2280244 or NZ_KI912532_1_615450_613840 | -
fatty-acid--CoA ligase (Iso-C14:0) | ATP-c0 + CoA-c0 + fa1 -> PPi-c0 + AMP-c0 + Iso-C14:0 CoA | cytosol | 6.2.1.3 | NZ_KI912532_1_2278586_2280244 or NZ_KI912532_1_615450_613840 | -
fatty-acid--CoA ligase (anteiso-C15:0) | ATP-c0 + CoA-c0 + fa4 -> PPi-c0 + AMP-c0 + Anteiso-C15:0 CoA | cytosol | 6.2.1.3 | NZ_KI912532_1_2278586_2280244 or NZ_KI912532_1_615450_613840 | -
fatty-acid--CoA ligase (Iso-C15:0) | ATP-c0 + CoA-c0 + fa3 -> PPi-c0 + AMP-c0 + Iso-C15:0 CoA | cytosol | 6.2.1.3 | NZ_KI912532_1_2278586_2280244 or NZ_KI912532_1_615450_613840 | -
fatty-acid--CoA ligase (Iso-C16:0) | ATP-c0 + CoA-c0 + fa6 -> PPi-c0 + AMP-c0 + Iso-C16:0 CoA | cytosol | 6.2.1.3 | NZ_KI912532_1_2278586_2280244 or NZ_KI912532_1_615450_613840 | -
fatty-acid--CoA ligase (Iso-C17:0) | ATP-c0 + CoA-c0 + fa11 -> PPi-c0 + AMP-c0 + Iso-C17:0 CoA | cytosol | 6.2.1.3 | NZ_KI912532_1_2278586_2280244 or NZ_KI912532_1_615450_613840 | -
acyl coa transferase (c18:1(c9)) | ATP-c0 + CoA-c0 + Oleate-c0 -> PPi-c0 + H+-c0 + AMP-c0 + cis-octadec-9-enoyl-coa | cytosol | 6.2.1.3 | NZ_KI912532_1_2278586_2280244 or NZ_KI912532_1_615450_613840 | -

Genes: NZ_KI912532_1_2278586_2280244, NZ_KI912532_1_615450_613840, NZ_KI912532_1_1936474_1935722, NZ_KI912532_1_2784610_2785392, NZ_KI912532_1_3248902_3250452, NZ_KI912532_1_2838980_2838549, NZ_KI912532_1_1567951_1567211, NZ_KI912532_1_2700445_2701182, NZ_KI912532_1_2698540_2699496, NZ_KI912532_1_2701574_2702806, NZ_KI912532_1_937636_936392, NZ_KI912532_1_143149_141098, NZ_KI912532_1_2024829_2026937, NZ_KI912532_1_224895_222478, NZ_KI912532_1_2482969_2480840, NZ_KI912532_1_2550256_2552613